Reactions with no subsystem in Lacticaseibacillus rhamnosus (part 1 of 2)
Subsystem of Lactobacillus rhamnosus strain BPL15 (Tjmoutinho/Lactobacillus), a genome-scale metabolic model of Lacticaseibacillus rhamnosus. It holds 296 reactions and 226 genes.

reaction | equation | compartment | EC | gene rule | PMID
rxn00390_c: N-Acyl-L-aspartate amidohydrolase | H2O + N-Acyl-L-aspartate <-> L-Aspartate + Carboxylic acid | cytosol | 3.5.1.15 | 47715__SBML_DOTwSBML_DOT__peg_._990 | -
rxn12637_c: aminopeptidase | H2O + gly-asp-L <-> Glycine + L-Aspartate | cytosol | 3.4.13.18 | 47715__SBML_DOTwSBML_DOT__peg_._2700 or (47715__SBML_DOTwSBML_DOT__peg_._2084 or 47715__SBML_DOTwSBML_DOT__peg_._480) | -
rxn12846_c: Gly-Phe aminopeptidase | H2O + Gly-Phe <-> Glycine + L-Phenylalanine | cytosol | 3.4.11.2 | 47715__SBML_DOTwSBML_DOT__peg_._2700 or (47715__SBML_DOTwSBML_DOT__peg_._2084 or 47715__SBML_DOTwSBML_DOT__peg_._480) | -
rxn12641_c: aminopeptidase | H2O + L-alanylglycine <-> Glycine + L-Alanine | cytosol | 3.4.13.18 | 47715__SBML_DOTwSBML_DOT__peg_._2700 or (47715__SBML_DOTwSBML_DOT__peg_._2084 or 47715__SBML_DOTwSBML_DOT__peg_._480) | -
rxn12847_c: Gly-Try aminopeptidase | H2O + Gly-Tyr <-> Glycine + L-Tyrosine | cytosol | 3.4.11.2 | 47715__SBML_DOTwSBML_DOT__peg_._2700 or (47715__SBML_DOTwSBML_DOT__peg_._2084 or 47715__SBML_DOTwSBML_DOT__peg_._480) | -
rxn12646_c: aminopeptidase | H2O + Gly-Gln <-> Glycine + L-Glutamine | cytosol | 3.4.13.18 | 47715__SBML_DOTwSBML_DOT__peg_._2700 or (47715__SBML_DOTwSBML_DOT__peg_._2084 or 47715__SBML_DOTwSBML_DOT__peg_._480) | -
rxn12844_c: Gly-Cys aminopeptidase | H2O + Gly-Cys <-> Glycine + L-Cysteine | cytosol | 3.4.11.2 | 47715__SBML_DOTwSBML_DOT__peg_._2700 or (47715__SBML_DOTwSBML_DOT__peg_._2084 or 47715__SBML_DOTwSBML_DOT__peg_._480) | -
rxn12634_c: methionyl aminopeptidase | H2O + gly-glu-L <-> L-Glutamate + Glycine | cytosol | - | 47715__SBML_DOTwSBML_DOT__peg_._2700 or (47715__SBML_DOTwSBML_DOT__peg_._2084 or 47715__SBML_DOTwSBML_DOT__peg_._480) | -
rxn01210_c: 10-Formyltetrahydrofolate:L-glutamate ligase (ADP-forming) | ATP + L-Glutamate + 10-Formyltetrahydrofolate -> ADP + Phosphate + H+ + 10-Formyl-THF-L-glutamate | cytosol | 6.3.2.12, 6.3.2.17 | 47715__SBML_DOTwSBML_DOT__peg_._2482 and 47715__SBML_DOTwSBML_DOT__peg_._2482 | -
rxn12640_c: methionyl aminopeptidase | H2O + ala-L-glu-L <-> L-Glutamate + L-Alanine | cytosol | - | 47715__SBML_DOTwSBML_DOT__peg_._2700 or (47715__SBML_DOTwSBML_DOT__peg_._2084 or 47715__SBML_DOTwSBML_DOT__peg_._480) | -
rxn02339_c: 4-Hydroxy-L-glutamate:2-oxoglutarate aminotransferase | 2-Oxoglutarate + 4-Hydroxy-L-glutamate <-> L-Glutamate + 4-Hydroxy-2-oxoglutarate | cytosol | 2.6.1.23 | 47715__SBML_DOTwSBML_DOT__peg_._2251 or 47715__SBML_DOTwSBML_DOT__peg_._481 | -
rxn00181_c: ATP:L-glutamate 1-phosphotransferase | ATP + L-Glutamate + H+ <-> ADP + L-Glutamyl 1-phosphate | cytosol | 2.7.2.13 | 47715__SBML_DOTwSBML_DOT__peg_._2841 | -
bio1: GramPositiveBiomass auto biomass | 41.2914 ATP + 0.00793966 NAD + 0.00793966 NADP + 0.00793966 CoA + 0.00793966 FAD + 0.00793966 Pyridoxal phosphate + 0.00793966 S-Adenosyl-L-methionine + 0.261005 L-Glutamate + 0.00793966 Heme + 0.00793966 Mn2+ + 0.409331 Glycine + 0.00793966 Zn2+ + 0.267561 L-Alanine + 0.0424026 GTP + 0.323695 L-Lysine + 0.148326 L-Aspartate + 0.00793966 GSH + 0.00793966 Sulfate + 0.193398 L-Arginine + 0.0261242 CTP + 0.261005 L-Glutamine + 0.216753 L-Serine + 0.00793966 TPP + 0.00793966 Cu2+ + 0.113498 L-Methionine + 0.0282247 UTP + 0.00793966 Ca2+ + 0.0544956 L-Tryptophan + 0.176189 L-Phenylalanine + 41.257 H+ + 0.11104 L-Tyrosine + 0.056954 L-Cysteine + 0.00793966 Tetrahydrofolate + 0.00793966 Cl- + 0.34746 L-Leucine + 0.0144423 dATP + 0.00793966 Putrescine + 0.0819482 L-Histidine + 0.161028 L-Proline + 0.148326 L-Asparagine + 0.00793966 Co2+ + 0.307716 L-Valine + 0.186842 L-Threonine + 0.00793966 Calomide + 0.00793966 10-Formyltetrahydrofolate + 0.00793966 K+ + 0.00793966 Riboflavin + 0.0124321 dGTP + 0.00793966 Mg + 0.00793966 Spermidine + 0.270429 L-Isoleucine + 0.00793966 5-Methyltetrahydrofolate + 0.0124321 dCTP + 0.0144423 TTP + 0.00793966 Siroheme + 0.00180606 Bactoprenyl diphosphate + 0.00793966 Fe2+ + 0.00793966 fe3 + 0.00180606 tcam + 0.00793966 ACP + 0.00793966 2-Demethylmenaquinone 8 + 0.00793966 Menaquinone 8 + 0.00858713 phosphatidylethanolamine dioctadecanoyl + 0.00858713 Phosphatidylglycerol dioctadecanoyl + 0.00793966 Ubiquinone-8 + 0.00180606 Peptidoglycan polymer (n subunits) + 0.00180606 glycerol teichoic acid (n=45), linked, unsubstituted + 0.00180606 glycerol teichoic acid (n=45), linked, D-ala substituted + 0.00180606 glycerol teichoic acid (n=45), linked, glucose substituted + 0.00858713 Diisoheptadecanoylphosphatidylethanolamine + 0.00858713 Dianteisoheptadecanoylphosphatidylethanolamine + 0.00858713 Diisoheptadecanoylphosphatidylglycerol + 0.00858713 Dianteisoheptadecanoylphosphatidylglycerol + 0.00180606 Stearoyllipoteichoic acid (n=24), linked, unsubstituted + 0.00180606 Isoheptadecanoyllipoteichoic acid (n=24), linked, unsubstituted + 0.00180606 Anteisoheptadecanoyllipoteichoic acid (n=24), linked, unsubstituted + 0.00180606 Stearoyllipoteichoic acid (n=24), linked, glucose substituted + 0.00180606 Isoheptadecanoyllipoteichoic acid (n=24), linked, glucose substituted + 0.00180606 Anteisoheptadecanoyllipoteichoic acid (n=24), linked, glucose substituted + 0.00180606 Stearoyllipoteichoic acid (n=24), linked, N-acetyl-D-glucosamine + 0.00180606 Isoheptadecanoyllipoteichoic acid (n=24), linked, N-acetyl-D-glucosamine + 0.00180606 Anteisoheptadecanoyllipoteichoic acid (n=24), linked, N-acetyl-D-glucosamine + 0.00180606 Stearoyllipoteichoic acid (n=24), linked, D-alanine substituted + 0.00180606 Isoheptadecanoyllipoteichoic acid (n=24), linked, D-alanine substituted + 0.00180606 Anteisoheptadecanoyllipoteichoic acid (n=24), linked, D-alanine substituted + 0.00858713 Stearoylcardiolipin (B. subtilis) + 0.00858713 Isoheptadecanoylcardiolipin (B. subtilis) + 0.00858713 Anteisoheptadecanoylcardiolipin (B. subtilis) + Protein biosynthesis + DNA replication + RNA transcription -> 45.354 H2O + 41.257 ADP + 41.2491 Phosphate + 0.184895 PPi + 0.00793966 Dimethylbenzimidazole + 0.00793966 Cobinamide + Biomass + 0.00793966 apo-ACP + 0.00722423 Peptidoglycan polymer (n-1 subunits) | cytosol | - | - | -
rxn10199_c: Peptidoglycan subunit synthesis | Undecaprenyl-diphospho-N-acetylmuramoyl--N-acetylglucosamine-L-ala-D-glu-meso-2-6-diaminopimeloyl-D-ala-D-ala + Peptidoglycan polymer (n-1 subunits) <-> Bactoprenyl diphosphate + Peptidoglycan polymer (n subunits) | cytosol | - | 47715__SBML_DOTwSBML_DOT__peg_._1987 or 47715__SBML_DOTwSBML_DOT__peg_._2256 or 47715__SBML_DOTwSBML_DOT__peg_._3045 or 47715__SBML_DOTwSBML_DOT__peg_._31 | -
rxn10194_c: Teichoic acid (unsubstituted) export | Prenol-45n teichoic acid + Peptidoglycan polymer (n-1 subunits) -> H+ + Undecaprenylphosphate + glycerol teichoic acid (n=45), linked, unsubstituted | cytosol | 3.6.3.40 | - | -
rxn10195_c: Teichoic acid (glucose substituted) export | Prenol-45n teichoic acid-glucose substituted + Peptidoglycan polymer (n-1 subunits) -> H+ + Undecaprenylphosphate + glycerol teichoic acid (n=45), linked, glucose substituted | cytosol | 3.6.3.40 | - | -
rxn10196_c: Teichoic acid (D-alanine substituted) export | Prenol-45n teichoic acid-alanine substituted + Peptidoglycan polymer (n-1 subunits) -> H+ + Undecaprenylphosphate + glycerol teichoic acid (n=45), linked, D-ala substituted | cytosol | 3.6.3.40 | - | -
rxn12644_c: methionyl aminopeptidase | H2O + ala-L-Thr-L <-> L-Alanine + L-Threonine | cytosol | - | 47715__SBML_DOTwSBML_DOT__peg_._2700 or (47715__SBML_DOTwSBML_DOT__peg_._2084 or 47715__SBML_DOTwSBML_DOT__peg_._480) | -
rxn12639_c: aminopeptidase | H2O + Ala-Gln <-> L-Alanine + L-Glutamine | cytosol | 3.4.13.18 | 47715__SBML_DOTwSBML_DOT__peg_._2700 or (47715__SBML_DOTwSBML_DOT__peg_._2084 or 47715__SBML_DOTwSBML_DOT__peg_._480) | -
rxn12633_c: aminopeptidase | H2O + ala-L-asp-L <-> L-Alanine + L-Aspartate | cytosol | 3.4.13.18 | 47715__SBML_DOTwSBML_DOT__peg_._2700 or (47715__SBML_DOTwSBML_DOT__peg_._2084 or 47715__SBML_DOTwSBML_DOT__peg_._480) | -
rxn12642_c: aminopeptidase | H2O + Ala-His <-> L-Alanine + L-Histidine | cytosol | 3.4.13.18 | 47715__SBML_DOTwSBML_DOT__peg_._2700 or (47715__SBML_DOTwSBML_DOT__peg_._2084 or 47715__SBML_DOTwSBML_DOT__peg_._480) | -
rxn12636_c: methionyl aminopeptidase | H2O + H+ + met-L-ala-L <-> L-Alanine + L-Methionine | cytosol | - | 47715__SBML_DOTwSBML_DOT__peg_._2700 or (47715__SBML_DOTwSBML_DOT__peg_._2084 or 47715__SBML_DOTwSBML_DOT__peg_._480) | -
rxn12635_c: aminopeptidase | H2O + Gly-Met <-> Glycine + L-Methionine | cytosol | 3.4.13.18 | 47715__SBML_DOTwSBML_DOT__peg_._2700 or (47715__SBML_DOTwSBML_DOT__peg_._2084 or 47715__SBML_DOTwSBML_DOT__peg_._480) | -
rxn12845_c: Gly-Leu aminopeptidase | H2O + Gly-Leu <-> Glycine + L-Leucine | cytosol | 3.4.11.2 | 47715__SBML_DOTwSBML_DOT__peg_._2700 or (47715__SBML_DOTwSBML_DOT__peg_._2084 or 47715__SBML_DOTwSBML_DOT__peg_._480) | -
rxn03094_c: Glycodeoxycholate amidohydrolase | H2O + Glycodeoxycholate <-> Glycine + Deoxycholate | cytosol | 3.5.1.24 | 47715__SBML_DOTwSBML_DOT__peg_._2672 | -
rxn12645_c: methionyl aminopeptidase | H2O + gly-asn-L <-> Glycine + L-Asparagine | cytosol | - | 47715__SBML_DOTwSBML_DOT__peg_._2700 or (47715__SBML_DOTwSBML_DOT__peg_._2084 or 47715__SBML_DOTwSBML_DOT__peg_._480) | -
rxn03095_c: Taurodeoxycholate amidohydrolase | H2O + Taurodeoxycholate <-> Taurine + Deoxycholate | cytosol | 3.5.1.24 | 47715__SBML_DOTwSBML_DOT__peg_._2672 | -
rxn01854_c: N(alpha)-Benzyloxycarbonyl-L-leucine urethanehydrolase | H2O + H+ + N(alpha)-Benzyloxycarbonyl-L-leucine <-> CO2 + L-Leucine + Phenylcarbinol | cytosol | 3.5.1.64 | 47715__SBML_DOTwSBML_DOT__peg_._2178 | -
rxn00859_c: L-Histidinol:NAD+ oxidoreductase | H2O + 2 NAD + L-Histidinol <-> 2 NADH + 3 H+ + L-Histidine | cytosol | 1.1.1.23 | 47715__SBML_DOTwSBML_DOT__peg_._2302 | -
rxn09310_c: thiazole phosphate synthesis | ATP + L-Tyrosine + L-Cysteine + 1-deoxy-D-xylulose5-phosphate -> H2O + CO2 + PPi + AMP + L-Alanine + 2 H+ + 4-Methyl-5--2-phosphoethyl-thiazole + 4-Hydroxy-benzylalcohol | cytosol | - | 47715__SBML_DOTwSBML_DOT__peg_._2444 | -
rxn06062_c: O-Acylcarnitine acylhydrolase | H2O + O-Acylcarnitine <-> Carboxylic acid + H+ + Carnitine | cytosol | 3.1.1.28 | 47715__SBML_DOTwSBML_DOT__peg_._2915 | -
rxn05824_c: Acyl-CoA hydrolase | H2O + Acyl-CoA <-> CoA + Carboxylic acid + 2 H+ | cytosol | 3.1.2.18, 3.1.2.19, 3.1.2.20 | 47715__SBML_DOTwSBML_DOT__peg_._1793 | -
rxn10298_c: palmitoyl-lipoteichoic acid synthesis (n=24), linked, glucose substituted | 24 UDP-glucose + Palmitoyllipoteichoic acid (n=24), linked, unsubstituted <-> 24 UDP + Palmitoyllipoteichoic acid (n=24), linked, glucose substituted | cytosol | 2.4.1.52 | 47715__SBML_DOTwSBML_DOT__peg_._1479 or 47715__SBML_DOTwSBML_DOT__peg_._1480 or 47715__SBML_DOTwSBML_DOT__peg_._2187 or 47715__SBML_DOTwSBML_DOT__peg_._2188 or 47715__SBML_DOTwSBML_DOT__peg_._483 or 47715__SBML_DOTwSBML_DOT__peg_._484 | -
rxn05250_c: FACOAL160(ISO) | ATP + CoA + fa6 -> PPi + AMP + fa6coa | cytosol | 6.2.1.3 | 47715__SBML_DOTwSBML_DOT__peg_._1313 | -
rxn05456_c: 14-methyl-pentadecanoyl-ACP:[acyl-carrier-protein] transferase | CoA + 2 H+ + 14-methyl-pentadecanoyl-ACP <-> fa6coa + ACP | cytosol | 2.3.1.0 | 47715__SBML_DOTwSBML_DOT__peg_._1650 | -
rxn05457_c: [Acyl-carrier-protein] acetyltransferase | CoA + Myristoyl-ACP <-> Myristoyl-CoA + ACP | cytosol | - | 47715__SBML_DOTwSBML_DOT__peg_._1650 | -
rxn05459_c: stearyl-ACP:[acyl-carrier-protein] transferase | CoA + H+ + Octodecanoyl-ACP <-> strcoa + ACP | cytosol | 2.3.1.3 | 47715__SBML_DOTwSBML_DOT__peg_._1650 | -
rxn05453_c: 13-methyl-tetra-decanoyl-ACP:[acyl-carrier-protein] transferase | CoA + 2 H+ + 13-methyl-tetra-decanoyl-ACP <-> fa3coa + ACP | cytosol | 2.3.1.0 | 47715__SBML_DOTwSBML_DOT__peg_._1650 | -
rxn05358_c: 2-methylbutanoyl-CoA:[acyl-carrier-protein] transferase | 2-Methylbutyryl-CoA + ACP <-> CoA + H+ + 2-methylbutyryl-ACP | cytosol | 2.3.1.0 | 47715__SBML_DOTwSBML_DOT__peg_._1650 | -
rxn05359_c: 4-methyl-3-oxo-hexanoyl-ACP:malonyl-[acyl-carrier-protein] C-acyltransferase (decarboxylating) | Malonyl-acyl-carrierprotein- + 2-methylbutyryl-ACP -> CO2 + ACP + 4-methyl-3-oxo-hexanoyl-ACP | cytosol | 2.3.1.0 | 47715__SBML_DOTwSBML_DOT__peg_._1647 and 47715__SBML_DOTwSBML_DOT__peg_._1652 | -
rxn05408_c: 2-methylpropionyl-CoA:[acyl-carrier-protein] transferase | Isobutyryl-CoA + ACP <-> CoA + H+ + isobutyryl-ACP | cytosol | 2.3.1.0 | 47715__SBML_DOTwSBML_DOT__peg_._1650 | -
rxn05409_c: 2-methylpropionyl-ACP:malonyl-[acyl-carrier-protein] C-acyltransferase (decarboxylating) | Malonyl-acyl-carrierprotein- + isobutyryl-ACP -> CO2 + ACP + 4-methyl-3-oxo-pentanoyl-ACP | cytosol | 2.3.1.0 | 47715__SBML_DOTwSBML_DOT__peg_._1647 and 47715__SBML_DOTwSBML_DOT__peg_._1652 | -
rxn05452_c: 14-methyl-hexa-decanoyl-ACP:[acyl-carrier-protein] transferase | CoA + 2 H+ + 14-methyl-hexa-decanoyl-ACP <-> fa12coa + ACP | cytosol | 2.3.1.0 | 47715__SBML_DOTwSBML_DOT__peg_._1650 | -
rxn10215_c: anteisoheptadecanoyl-1-acylglycerol-3-phosphate O-acyltransferase | fa12coa + 1-anteisoheptadecanoyl-sn-glycerol 3-phosphate -> CoA + H+ + 1,2-dianteisoheptadecanoyl-sn-glycerol 3-phosphate | cytosol | 2.3.1.51 | - | -
rxn10254_c: anteisoheptadecanoyl-Diacylglycerol kinase | ATP + 1,2-Dianteisoheptadecanoyl-sn-glycerol <-> ADP + 1,2-dianteisoheptadecanoyl-sn-glycerol 3-phosphate | cytosol | 2.7.1.107 | 47715__SBML_DOTwSBML_DOT__peg_._2220 | -
rxn10221_c: anteisoheptadecanoyl-phosphatidate cytidylyltransferase | CTP + 1,2-dianteisoheptadecanoyl-sn-glycerol 3-phosphate <-> PPi + H+ + CDP-1,2-dianteisoheptadecanoylglycerol | cytosol | 2.7.7.41 | 47715__SBML_DOTwSBML_DOT__peg_._2147 | -
rxn10260_c: anteisoheptadecanoyl-CDPdiacylglycerol:sn-glycerol-3-phosphate 3-phosphatidyltransferase | Glycerol-3-phosphate + CDP-1,2-dianteisoheptadecanoylglycerol <-> CMP + Dianteisoheptadecanoylphosphatidylglycerophosphate | cytosol | 2.7.8.5 | 47715__SBML_DOTwSBML_DOT__peg_._2899 | -
rxn10266_c: anteisoheptadecanoyl-Phosphatidylglycerophosphate phosphohydrolase | H2O + Dianteisoheptadecanoylphosphatidylglycerophosphate -> Phosphate + H+ + Dianteisoheptadecanoylphosphatidylglycerol | cytosol | 3.1.3.27 | - | -
rxn10338_c: anteisoheptadecanoyl-cardiolipin synthase | 2 Dianteisoheptadecanoylphosphatidylglycerol -> Glycerol + Anteisoheptadecanoylcardiolipin (B. subtilis) | cytosol | - | - | -
rxn08669_c: Glycerophosphodiester phosphodiesterase (Glycerophosphoglycerol) | H2O + Glycerophosphoglycerol <-> H+ + Glycerol-3-phosphate + Glycerol | cytosol | 3.1.4.46 | 47715__SBML_DOTwSBML_DOT__peg_._1980 or 47715__SBML_DOTwSBML_DOT__peg_._26 or 47715__SBML_DOTwSBML_DOT__peg_._988 | -
rxn10262_c: isopentadecanoyl-CDPdiacylglycerol:sn-glycerol-3-phosphate 3-phosphatidyltransferase | Glycerol-3-phosphate + CDP-1,2-diisopentadecanoylglycerol <-> CMP + Diisopentadecanoylphosphatidylglycerophosphate | cytosol | 2.7.8.5 | 47715__SBML_DOTwSBML_DOT__peg_._2899 | -
rxn10263_c: anteisopentadecanoyl-CDPdiacylglycerol:sn-glycerol-3-phosphate 3-phosphatidyltransferase | Glycerol-3-phosphate + CDP-1,2-dianteisopentadecanoylglycerol <-> CMP + Dianteisopentadecanoylphosphatidylglycerophosphate | cytosol | 2.7.8.5 | 47715__SBML_DOTwSBML_DOT__peg_._2899 | -
rxn09111_c: Phosphatidylglycerol synthase (n-C16:0) | Glycerol-3-phosphate + CDP-1,2-dihexadecanoylglycerol <-> CMP + Phosphatidylglycerophosphate dihexadecanoyl | cytosol | 2.7.8.5 | 47715__SBML_DOTwSBML_DOT__peg_._2899 | -
rxn09114_c: Phosphatidylglycerol synthase (n-C18:1) | Glycerol-3-phosphate + CDP-1,2-dioctadec-11-enoylglycerol <-> CMP + Phosphatidylglycerophosphate dioctadec-11-enoyl | cytosol | 2.7.8.5 | 47715__SBML_DOTwSBML_DOT__peg_._2899 | -
rxn10264_c: isohexadecanoyl-CDPdiacylglycerol:sn-glycerol-3-phosphate 3-phosphatidyltransferase | Glycerol-3-phosphate + CDP-1,2-diisohexadecanoylglycerol <-> CMP + Diisohexadecanoylphosphatidylglycerophosphate | cytosol | 2.7.8.5 | 47715__SBML_DOTwSBML_DOT__peg_._2899 | -
rxn08557_c: glycerol-3-phosphate dehydrogenase (menaquinone-8) | Glycerol-3-phosphate + Menaquinone 8 -> Glycerone-phosphate + Menaquinol 8 | cytosol | 1.1.99.5 | 47715__SBML_DOTwSBML_DOT__peg_._186 | -
rxn09113_c: Phosphatidylglycerol synthase (n-C18:0) | Glycerol-3-phosphate + CDP-1,2-dioctadecanoylglycerol <-> CMP + Phosphatidylglycerophosphate dioctadecanoyl | cytosol | 2.7.8.5 | 47715__SBML_DOTwSBML_DOT__peg_._2899 | -
rxn09110_c: Phosphatidylglycerol synthase (n-C14:1) | Glycerol-3-phosphate + CDP-1,2-ditetradec-7-enoylglycerol <-> CMP + Phosphatidylglycerophosphate ditetradec-7-enoyl | cytosol | 2.7.8.5 | 47715__SBML_DOTwSBML_DOT__peg_._2899 | -
rxn09109_c: Phosphatidylglycerol synthase (n-C14:0) | Glycerol-3-phosphate + CDP-1,2-ditetradecanoylglycerol <-> CMP + Phosphatidylglycerophosphate ditetradecanoyl | cytosol | 2.7.8.5 | 47715__SBML_DOTwSBML_DOT__peg_._2899 | -
rxn10259_c: isoheptadecanoyl-CDPdiacylglycerol:sn-glycerol-3-phosphate 3-phosphatidyltransferase | Glycerol-3-phosphate + CDP-1,2-diisoheptadecanoylglycerol <-> CMP + Diisoheptadecanoylphosphatidylglycerophosphate | cytosol | 2.7.8.5 | 47715__SBML_DOTwSBML_DOT__peg_._2899 | -
rxn10265_c: isoheptadecanoyl-Phosphatidylglycerophosphate phosphohydrolase | H2O + Diisoheptadecanoylphosphatidylglycerophosphate -> Phosphate + H+ + Diisoheptadecanoylphosphatidylglycerol | cytosol | 3.1.3.27 | - | -
rxn10337_c: isoheptadecanoyl-cardiolipin synthase | 2 Diisoheptadecanoylphosphatidylglycerol -> Glycerol + Isoheptadecanoylcardiolipin (B. subtilis) | cytosol | - | - | -
rxn10261_c: isotetradecanoyl-CDPdiacylglycerol:sn-glycerol-3-phosphate 3-phosphatidyltransferase | Glycerol-3-phosphate + CDP-1,2-diisotetradecanoylglycerol <-> CMP + Diisotetradecanoylphosphatidylglycerophosphate | cytosol | 2.7.8.5 | 47715__SBML_DOTwSBML_DOT__peg_._2899 | -
rxn09108_c: Phosphatidylglycerol synthase (n-C12:0) | Glycerol-3-phosphate + CDP-1,2-didodecanoylglycerol <-> CMP + Phosphatidylglycerophosphate didodecanoyl | cytosol | 2.7.8.5 | 47715__SBML_DOTwSBML_DOT__peg_._2899 | -
rxn09112_c: Phosphatidylglycerol synthase (n-C16:1) | Glycerol-3-phosphate + CDP-1,2-dihexadec-9-enoylglycerol <-> CMP + Phosphatidylglycerophosphate dihexadec-9-enoyl | cytosol | 2.7.8.5 | 47715__SBML_DOTwSBML_DOT__peg_._2899 | -
rxn10205_c: isoheptadecanoyl-glycerol-3-phosphate O-acyltransferase | Glycerol-3-phosphate + fa11coa -> CoA + 1-isoheptadecanoyl-sn-glycerol 3-phosphate | cytosol | 2.3.1.15 | - | -
rxn10214_c: isoheptadecanoyl-1-acylglycerol-3-phosphate O-acyltransferase | fa11coa + 1-isoheptadecanoyl-sn-glycerol 3-phosphate -> CoA + H+ + 1,2-diisoheptadecanoyl-sn-glycerol 3-phosphate | cytosol | 2.3.1.51 | - | -
rxn10253_c: isoheptadecanoyl-Diacylglycerol kinase | ATP + 1,2-Diisoheptadecanoyl-sn-glycerol <-> ADP + 1,2-diisoheptadecanoyl-sn-glycerol 3-phosphate | cytosol | 2.7.1.107 | 47715__SBML_DOTwSBML_DOT__peg_._2220 | -
rxn10220_c: isoheptadecanoyl-phosphatidate cytidylyltransferase | CTP + 1,2-diisoheptadecanoyl-sn-glycerol 3-phosphate <-> PPi + H+ + CDP-1,2-diisoheptadecanoylglycerol | cytosol | 2.7.7.41 | 47715__SBML_DOTwSBML_DOT__peg_._2147 | -
rxn10226_c: isoheptadecanoyl-CDPdiacylglycerol-serine O-phosphatidyltransferase | L-Serine + CDP-1,2-diisoheptadecanoylglycerol -> CMP + 2 H+ + Diisoheptadecanoylphosphatidylserine | cytosol | 2.7.8.8 | - | -
rxn10232_c: isoheptadecanoyl-phosphatidylserine decarboxylase | 2 H+ + Diisoheptadecanoylphosphatidylserine -> CO2 + Diisoheptadecanoylphosphatidylethanolamine | cytosol | 4.1.1.65 | - | -
rxn08822_c: Lysophospholipase L2 (2-acylglycerophosphotidate, n-C18:0) | 2 H+ + Glycerol-3-phosphate + ocdca -> H2O + 2-octadecanoyl-sn-glycerol 3-phosphate | cytosol | 3.1.1.5 | - | -
rxn09128_c: Phospholipase A1 (phosphatidate, n-C18:0) (periplasm) | H+ + ocdca + 2-octadecanoyl-sn-glycerol 3-phosphate -> H2O + 1,2-dioctadecanoyl-sn-glycerol 3-phosphate | cytosol | 3.1.1.32 | - | -
rxn08311_c: CDP-diacylglycerol synthetase (n-C18:0) | CTP + 1,2-dioctadecanoyl-sn-glycerol 3-phosphate <-> PPi + H+ + CDP-1,2-dioctadecanoylglycerol | cytosol | 2.7.7.41 | 47715__SBML_DOTwSBML_DOT__peg_._2147 | -
rxn08299_c: diacylglycerol kinase (n-C18:0) | ATP + 1,2-Diacyl-sn-glycerol dioctadecanoyl <-> ADP + 1,2-dioctadecanoyl-sn-glycerol 3-phosphate | cytosol | 2.7.1.107 | 47715__SBML_DOTwSBML_DOT__peg_._2220 | -
rxn10206_c: anteisoheptadecanoyl-glycerol-3-phosphate O-acyltransferase | Glycerol-3-phosphate + fa12coa -> CoA + 1-anteisoheptadecanoyl-sn-glycerol 3-phosphate | cytosol | 2.3.1.15 | - | -
rxn10227_c: anteisoheptadecanoyl-CDPdiacylglycerol-serine O-phosphatidyltransferase | L-Serine + CDP-1,2-dianteisoheptadecanoylglycerol -> CMP + 2 H+ + Dianteisoheptadecanoylphosphatidylserine | cytosol | 2.7.8.8 | - | -
rxn10233_c: anteisoheptadecanoyl-phosphatidylserine decarboxylase | 2 H+ + Dianteisoheptadecanoylphosphatidylserine -> CO2 + Dianteisoheptadecanoylphosphatidylethanolamine | cytosol | 4.1.1.65 | - | -
rxn05451_c: 12-methyl-tetra-decanoyl-ACP:[acyl-carrier-protein] transferase | CoA + 2 H+ + 12-methyl-tetra-decanoyl-ACP <-> fa4coa + ACP | cytosol | 2.3.1.0 | 47715__SBML_DOTwSBML_DOT__peg_._1650 | -
rxn05455_c: 12-methyl-tridecanoyl-ACP:[acyl-carrier-protein] transferase | CoA + 2 H+ + 12-methyl-tridecanoyl-ACP <-> fa1coa + ACP | cytosol | 2.3.1.0 | 47715__SBML_DOTwSBML_DOT__peg_._1650 | -
rxn05454_c: 15-methyl-hexa-decanoyl-ACP:[acyl-carrier-protein] transferase | CoA + 2 H+ + 15-methyl-hexa-decanoyl-ACP <-> fa11coa + ACP | cytosol | 2.3.1.0 | 47715__SBML_DOTwSBML_DOT__peg_._1650 | -
rxn05383_c: 3-methylbutanoyl-CoA:[acyl-carrier-protein] transferase | Isovaleryl-CoA + ACP <-> CoA + H+ + isovaleryl-ACP | cytosol | 2.3.1.0 | 47715__SBML_DOTwSBML_DOT__peg_._1650 | -
rxn05384_c: 3-methylbutanoyl-ACP:malonyl-[acyl-carrier-protein] C-acyltransferase (decarboxylating) | Malonyl-acyl-carrierprotein- + isovaleryl-ACP -> CO2 + ACP + 5-methyl-3-oxo-hexanoyl-ACP | cytosol | 2.3.1.0 | 47715__SBML_DOTwSBML_DOT__peg_._1647 and 47715__SBML_DOTwSBML_DOT__peg_._1652 | -
rxn05385_c: 5-methyl-3-oxo-hexanoyl-ACP:NADP+ oxidoreductase | NADPH + H+ + 5-methyl-3-oxo-hexanoyl-ACP -> NADP + 5-methyl-3-hydroxy-hexanoyl-ACP | cytosol | 1.1.1.0 | - | -
rxn05386_c: 5-methyl-3-hydroxy-hexanoyl-ACP hydro-lyase | 5-methyl-3-hydroxy-hexanoyl-ACP -> H2O + 5-methyl-trans-hex-2-enoyl-ACP | cytosol | 4.2.1.0 | - | -
rxn05387_c: 5-methyl-trans-hex-2-enoyl-ACP:NADP+ oxidoreductase (A-specific) | NADPH + H+ + 5-methyl-trans-hex-2-enoyl-ACP -> NADP + 5-methyl-hexanoyl-ACP | cytosol | 1.3.1.0 | - | -
rxn05388_c: 5-methyl-hexanoyl-ACP:malonyl-[acyl-carrier-protein] C-acyltransferase (decarboxylating) | Malonyl-acyl-carrierprotein- + 5-methyl-hexanoyl-ACP -> CO2 + ACP + 7-methyl-3-oxo-octanoyl-ACP | cytosol | 2.3.1.0 | 47715__SBML_DOTwSBML_DOT__peg_._1647 and 47715__SBML_DOTwSBML_DOT__peg_._1652 | -
rxn05389_c: 7-methyl-3-oxo-octanoyl-ACP:NADP+ oxidoreductase | NADPH + H+ + 7-methyl-3-oxo-octanoyl-ACP -> NADP + 7-methyl-3-hydroxy-octanoyl-ACP | cytosol | 1.1.1.0 | - | -
rxn05390_c: 7-methyl-3-hydroxy-octanoyl-ACP hydro-lyase | 7-methyl-3-hydroxy-octanoyl-ACP -> H2O + 7-methyl-trans-oct-2-enoyl-ACP | cytosol | 4.2.1.0 | - | -
rxn05391_c: 7-methyl-trans-oct-2-enoyl-ACP:NADP+ oxidoreductase (A-specific) | NADPH + H+ + 7-methyl-trans-oct-2-enoyl-ACP -> NADP + 7-methyl-octanoyl-ACP | cytosol | 1.3.1.0 | - | -
rxn05392_c: 7-methyl-octanoyl-ACP:malonyl-[acyl-carrier-protein] C-acyltransferase (decarboxylating) | Malonyl-acyl-carrierprotein- + 7-methyl-octanoyl-ACP -> CO2 + ACP + 9-methyl-3-oxo-decanoyl-ACP | cytosol | 2.3.1.0 | 47715__SBML_DOTwSBML_DOT__peg_._1647 and 47715__SBML_DOTwSBML_DOT__peg_._1652 | -
rxn05393_c: 9-methyl-3-oxo-decanoyl-ACP:NADP+ oxidoreductase | NADPH + H+ + 9-methyl-3-oxo-decanoyl-ACP -> NADP + 9-methyl-3-hydroxy-decanoyl-ACP | cytosol | 1.1.1.0 | - | -
rxn05394_c: 9-methyl-3-hydroxy-decanoyl-ACP hydro-lyase | 9-methyl-3-hydroxy-decanoyl-ACP -> H2O + 9-methyl-trans-dec-2-enoyl-ACP | cytosol | 4.2.1.0 | - | -
rxn05395_c: 9-methyl-trans-dec-2-enoyl-ACP:NADP+ oxidoreductase (A-specific) | NADPH + H+ + 9-methyl-trans-dec-2-enoyl-ACP -> NADP + 9-methyl-decanoyl-ACP | cytosol | 1.3.1.0 | - | -
rxn05396_c: 9-methyl-decanoyl-ACP:malonyl-[acyl-carrier-protein] C-acyltransferase (decarboxylating) | Malonyl-acyl-carrierprotein- + 9-methyl-decanoyl-ACP -> CO2 + ACP + 11-methyl-3-oxo-dodecanoyl-ACP | cytosol | 2.3.1.0 | 47715__SBML_DOTwSBML_DOT__peg_._1647 and 47715__SBML_DOTwSBML_DOT__peg_._1652 | -
rxn05397_c: 11-methyl-3-oxo-dodecanoyl-ACP:NADP+ oxidoreductase | NADPH + H+ + 11-methyl-3-oxo-dodecanoyl-ACP -> NADP + 11-methyl-3-hydroxy-dodecanoyl-ACP | cytosol | 1.1.1.0 | - | -
rxn05398_c: 11-methyl-3-hydroxy-dodecanoyl-ACP hydro-lyase | 11-methyl-3-hydroxy-dodecanoyl-ACP -> H2O + 11-methyl-trans-dodec-2-enoyl-ACP | cytosol | 4.2.1.0 | - | -
rxn05399_c: 11-methyl-trans-dodec-2-enoyl-ACP:NADP+ oxidoreductase (A-specific) | NADPH + H+ + 11-methyl-trans-dodec-2-enoyl-ACP -> NADP + 11-methyl-dodecanoyl-ACP | cytosol | 1.3.1.0 | - | -
rxn05400_c: 11-methyl-dodecanoyl-ACP:malonyl-[acyl-carrier-protein] C-acyltransferase (decarboxylating) | Malonyl-acyl-carrierprotein- + 11-methyl-dodecanoyl-ACP -> CO2 + ACP + 13-methyl-3-oxo-tetra-decanoyl-ACP | cytosol | 2.3.1.0 | 47715__SBML_DOTwSBML_DOT__peg_._1647 and 47715__SBML_DOTwSBML_DOT__peg_._1652 | -
rxn05401_c: 13-methyl-3-oxo-tetra-decanoyl-ACP:NADP+ oxidoreductase | NADPH + H+ + 13-methyl-3-oxo-tetra-decanoyl-ACP -> NADP + 13-methyl-3-hydroxy-tetra-decanoyl-ACP | cytosol | 1.1.1.0 | - | -
rxn05402_c: 13-methyl-3-hydroxy-tetra-decanoyl-ACP hydro-lyase | 13-methyl-3-hydroxy-tetra-decanoyl-ACP -> H2O + 13-methyl-trans-tetra-dec-2-enoyl-ACP | cytosol | 4.2.1.0 | - | -
rxn05403_c: 13-methyl-trans-tetra-dec-2-enoyl-ACP:NADP+ oxidoreductase (A-specific) | NADPH + H+ + 13-methyl-trans-tetra-dec-2-enoyl-ACP -> NADP + 13-methyl-tetra-decanoyl-ACP | cytosol | 1.3.1.0 | - | -
rxn05404_c: 13-methyl-tetra-decanoyl-ACP:malonyl-[acyl-carrier-protein] C-acyltransferase (decarboxylating) | Malonyl-acyl-carrierprotein- + 13-methyl-tetra-decanoyl-ACP -> CO2 + ACP + 15-methyl-3-oxo-hexa-decanoyl-ACP | cytosol | 2.3.1.0 | 47715__SBML_DOTwSBML_DOT__peg_._1647 and 47715__SBML_DOTwSBML_DOT__peg_._1652 | -
rxn05405_c: 15-methyl-3-oxo-hexa-decanoyl-ACP:NADP+ oxidoreductase | NADPH + H+ + 15-methyl-3-oxo-hexa-decanoyl-ACP -> NADP + 15-methyl-3-hydroxy-hexa-decanoyl-ACP | cytosol | 1.1.1.0 | - | -
rxn05406_c: 15-methyl-3-hydroxy-hexa-decanoyl-ACP hydro-lyase | 15-methyl-3-hydroxy-hexa-decanoyl-ACP -> H2O + 15-methyl-trans-hexa-dec-2-enoyl-ACP | cytosol | 4.2.1.0 | - | -
rxn05407_c: 15-methyl-trans-hexa-dec-2-enoyl-ACP:NADP+ oxidoreductase (A-specific) | NADPH + H+ + 15-methyl-trans-hexa-dec-2-enoyl-ACP -> NADP + 15-methyl-hexa-decanoyl-ACP | cytosol | 1.3.1.0 | - | -
rxn05360_c: 4-methyl-3-oxo-hexanoyl-ACP:NADP+ oxidoreductase | NADPH + H+ + 4-methyl-3-oxo-hexanoyl-ACP -> NADP + 4-methyl-3-hydroxy-hexanoyl-ACP | cytosol | 1.1.1.0 | - | -
rxn05361_c: 4-methyl-3-hydroxy-hexanoyl-ACP hydro-lyase | 4-methyl-3-hydroxy-hexanoyl-ACP -> H2O + 4-methyl-trans-hex-2-enoyl-ACP | cytosol | 4.2.1.0 | - | -
rxn05362_c: 4-methyl-trans-hex-2-enoyl-ACP:NADP+ oxidoreductase (A-specific) | NADPH + H+ + 4-methyl-trans-hex-2-enoyl-ACP -> NADP + 4-methyl-hexanoyl-ACP | cytosol | 1.3.1.0 | - | -
rxn05363_c: 4-methyl-hexanoyl-ACP:malonyl-[acyl-carrier-protein] C-acyltransferase (decarboxylating) | Malonyl-acyl-carrierprotein- + 4-methyl-hexanoyl-ACP -> CO2 + ACP + 6-methyl-3-oxo-octanoyl-ACP | cytosol | 2.3.1.0 | 47715__SBML_DOTwSBML_DOT__peg_._1647 and 47715__SBML_DOTwSBML_DOT__peg_._1652 | -
rxn05364_c: 6-methyl-3-oxo-octanoyl-ACP:NADP+ oxidoreductase | NADPH + H+ + 6-methyl-3-oxo-octanoyl-ACP -> NADP + 6-methyl-3-hydroxy-octanoyl-ACP | cytosol | 1.1.1.0 | - | -
rxn05365_c: 6-methyl-3-hydroxy-octanoyl-ACP hydro-lyase | 6-methyl-3-hydroxy-octanoyl-ACP -> H2O + 6-methyl-trans-oct-2-enoyl-ACP | cytosol | 4.2.1.0 | - | -
rxn05366_c: 6-methyl-trans-oct-2-enoyl-ACP:NADP+ oxidoreductase (A-specific) | NADPH + H+ + 6-methyl-trans-oct-2-enoyl-ACP -> NADP + 6-methyl-octanoyl-ACP | cytosol | 1.3.1.0 | - | -
rxn05367_c: 6-methyl-octanoyl-ACP:malonyl-[acyl-carrier-protein] C-acyltransferase (decarboxylating) | Malonyl-acyl-carrierprotein- + 6-methyl-octanoyl-ACP -> CO2 + ACP + 8-methyl-3-oxo-decanoyl-ACP | cytosol | 2.3.1.0 | 47715__SBML_DOTwSBML_DOT__peg_._1647 and 47715__SBML_DOTwSBML_DOT__peg_._1652 | -
rxn05368_c: 8-methyl-3-oxo-decanoyl-ACP:NADP+ oxidoreductase | NADPH + H+ + 8-methyl-3-oxo-decanoyl-ACP -> NADP + 8-methyl-3-hydroxy-decanoyl-ACP | cytosol | 1.1.1.0 | - | -
rxn05369_c: 8-methyl-3-hydroxy-decanoyl-ACP hydro-lyase | 8-methyl-3-hydroxy-decanoyl-ACP -> H2O + 8-methyl-trans-dec-2-enoyl-ACP | cytosol | 4.2.1.0 | - | -
rxn05370_c: 8-methyl-trans-dec-2-enoyl-ACP:NADP+ oxidoreductase (A-specific) | NADPH + H+ + 8-methyl-trans-dec-2-enoyl-ACP -> NADP + 8-methyl-decanoyl-ACP | cytosol | 1.3.1.0 | - | -
rxn05371_c: 8-methyl-decanoyl-ACP:malonyl-[acyl-carrier-protein] C-acyltransferase (decarboxylating) | Malonyl-acyl-carrierprotein- + 8-methyl-decanoyl-ACP -> CO2 + ACP + 10-methyl-3-oxo-dodecanoyl-ACP | cytosol | 2.3.1.0 | 47715__SBML_DOTwSBML_DOT__peg_._1647 and 47715__SBML_DOTwSBML_DOT__peg_._1652 | -
rxn05372_c: 10-methyl-3-oxo-dodecanoyl-ACP:NADP+ oxidoreductase | NADPH + H+ + 10-methyl-3-oxo-dodecanoyl-ACP -> NADP + 10-methyl-3-hydroxy-dodecanoyl-ACP | cytosol | 1.1.1.0 | - | -
rxn05373_c: 10-methyl-3-hydroxy-dodecanoyl-ACP hydro-lyase | 10-methyl-3-hydroxy-dodecanoyl-ACP -> H2O + 10-methyl-trans-dodec-2-enoyl-ACP | cytosol | 4.2.1.0 | - | -
rxn05374_c: 10-methyl-trans-dodec-2-enoyl-ACP:NADP+ oxidoreductase (A-specific) | NADPH + H+ + 10-methyl-trans-dodec-2-enoyl-ACP -> NADP + 10-methyl-dodecanoyl-ACP | cytosol | 1.3.1.0 | - | -
rxn05375_c: 10-methyl-dodecanoyl-ACP:malonyl-[acyl-carrier-protein] C-acyltransferase (decarboxylating) | Malonyl-acyl-carrierprotein- + 10-methyl-dodecanoyl-ACP -> CO2 + ACP + 12-methyl-3-oxo-tetra-decanoyl-ACP | cytosol | 2.3.1.0 | 47715__SBML_DOTwSBML_DOT__peg_._1647 and 47715__SBML_DOTwSBML_DOT__peg_._1652 | -
rxn05376_c: 12-methyl-3-oxo-tetra-decanoyl-ACP:NADP+ oxidoreductase | NADPH + H+ + 12-methyl-3-oxo-tetra-decanoyl-ACP -> NADP + 12-methyl-3-hydroxy-tetra-decanoyl-ACP | cytosol | 1.1.1.0 | - | -
rxn05377_c: 12-methyl-3-hydroxy-tetra-decanoyl-ACP hydro-lyase | 12-methyl-3-hydroxy-tetra-decanoyl-ACP -> H2O + 12-methyl-trans-tetra-dec-2-enoyl-ACP | cytosol | 4.2.1.0 | - | -
rxn05378_c: 12-methyl-trans-tetra-dec-2-enoyl-ACP:NADP+ oxidoreductase (A-specific) | NADPH + H+ + 12-methyl-trans-tetra-dec-2-enoyl-ACP -> NADP + 12-methyl-tetra-decanoyl-ACP | cytosol | 1.3.1.0 | - | -
rxn05379_c: 12-methyl-tetra-decanoyl-ACP:malonyl-[acyl-carrier-protein] C-acyltransferase (decarboxylating) | Malonyl-acyl-carrierprotein- + 12-methyl-tetra-decanoyl-ACP -> CO2 + ACP + 14-methyl-3-oxo-hexa-decanoyl-ACP | cytosol | 2.3.1.0 | 47715__SBML_DOTwSBML_DOT__peg_._1647 and 47715__SBML_DOTwSBML_DOT__peg_._1652 | -
rxn05380_c: 14-methyl-3-oxo-hexa-decanoyl-ACP:NADP+ oxidoreductase | NADPH + H+ + 14-methyl-3-oxo-hexa-decanoyl-ACP -> NADP + 14-methyl-3-hydroxy-hexa-decanoyl-ACP | cytosol | 1.1.1.0 | - | -
rxn05381_c: 14-methyl-3-hydroxy-hexa-decanoyl-ACP hydro-lyase | 14-methyl-3-hydroxy-hexa-decanoyl-ACP -> H2O + 14-methyl-trans-hexa-dec-2-enoyl-ACP | cytosol | 4.2.1.0 | - | -
rxn05382_c: 14-methyl-trans-hexa-dec-2-enoyl-ACP:NADP+ oxidoreductase (A-specific) | NADPH + H+ + 14-methyl-trans-hexa-dec-2-enoyl-ACP -> NADP + 14-methyl-hexa-decanoyl-ACP | cytosol | 1.3.1.0 | - | -
rxn13783_c: DNA replication | -> DNA replication | cytosol | - | (47715__SBML_DOTwSBML_DOT__peg_._1501 or 47715__SBML_DOTwSBML_DOT__peg_._1502) and (47715__SBML_DOTwSBML_DOT__peg_._2020 or 47715__SBML_DOTwSBML_DOT__peg_._2644) and (47715__SBML_DOTwSBML_DOT__peg_._2993 or 47715__SBML_DOTwSBML_DOT__peg_._802 or 47715__SBML_DOTwSBML_DOT__peg_._804 or 47715__SBML_DOTwSBML_DOT__peg_._809) and 47715__SBML_DOTwSBML_DOT__peg_._1508 and 47715__SBML_DOTwSBML_DOT__peg_._2100 and 47715__SBML_DOTwSBML_DOT__peg_._2120 and 47715__SBML_DOTwSBML_DOT__peg_._2325 and 47715__SBML_DOTwSBML_DOT__peg_._2326 and 47715__SBML_DOTwSBML_DOT__peg_._2334 and 47715__SBML_DOTwSBML_DOT__peg_._2357 and 47715__SBML_DOTwSBML_DOT__peg_._2367 and 47715__SBML_DOTwSBML_DOT__peg_._2368 and 47715__SBML_DOTwSBML_DOT__peg_._2375 and 47715__SBML_DOTwSBML_DOT__peg_._2409 and 47715__SBML_DOTwSBML_DOT__peg_._2736 and 47715__SBML_DOTwSBML_DOT__peg_._810 and 47715__SBML_DOTwSBML_DOT__peg_._811 and 47715__SBML_DOTwSBML_DOT__peg_._815 and 47715__SBML_DOTwSBML_DOT__peg_._817 | -
rxn03046_c: ATP:guanidinoethyyl-methyl-phosphate phosphotransferase | ATP + Guanidinoethyl methyl phosphate <-> ADP + H+ + N'-Phosphoguanidinoethyl methyl phosphate | cytosol | 2.7.3.7 | 47715__SBML_DOTwSBML_DOT__peg_._1144 | -
rxn00771_c: ATP:D-ribose-5-phosphate 1-phosphotransferase | ATP + H+ + ribose-5-phosphate <-> ADP + Ribose 1,5-bisphosphate | cytosol | 2.7.1.18 | 47715__SBML_DOTwSBML_DOT__peg_._2577 | -
rxn10304_c: isopentadecanoyl-lipoteichoic acid synthesis (n=24), linked, glucose substituted | 24 UDP-glucose + Isopentadecanoyllipoteichoic acid (n=24), linked, unsubstituted <-> 24 UDP + Isopentadecanoyllipoteichoic acid (n=24), linked, glucose substituted | cytosol | 2.4.1.52 | 47715__SBML_DOTwSBML_DOT__peg_._1479 or 47715__SBML_DOTwSBML_DOT__peg_._1480 or 47715__SBML_DOTwSBML_DOT__peg_._2187 or 47715__SBML_DOTwSBML_DOT__peg_._2188 or 47715__SBML_DOTwSBML_DOT__peg_._483 or 47715__SBML_DOTwSBML_DOT__peg_._484 | -
rxn03463_c: rxn03463 | CMP-N-acetylneuraminate + GT1a <-> CMP + H+ + GQ1 | cytosol | 2.4.99.8 | 47715__SBML_DOTwSBML_DOT__peg_._2091 | -
rxn03465_c: Acylneuraminyl hydrolase | Neu5Ac + GT1b <-> H2O + GQ1 | cytosol | 3.2.1.18 | 47715__SBML_DOTwSBML_DOT__peg_._144 | -
rxn00816_c: Lactose galactohydrolase | H2O + LACT <-> D-Glucose + Galactose | cytosol | 3.2.1.108, 3.2.1.23 | 47715__SBML_DOTwSBML_DOT__peg_._490 or 47715__SBML_DOTwSBML_DOT__peg_._490 | -
rxn08934_c: Maltodextrin glucosidase (maltopentaose) | H2O + Maltopentaose <-> D-Glucose + Maltotetraose | cytosol | - | 47715__SBML_DOTwSBML_DOT__peg_._1069 or 47715__SBML_DOTwSBML_DOT__peg_._387 or 47715__SBML_DOTwSBML_DOT__peg_._388 | -
rxn00013_c: D-Glucose-1-phosphate:D-glucose-1-phosphate 6-phosphotransferase | 2 H+ + 2 Glucose-1-phosphate <-> D-Glucose + D-glucose-1,6-biphosphate | cytosol | 2.7.1.41 | 47715__SBML_DOTwSBML_DOT__peg_._1053 or 47715__SBML_DOTwSBML_DOT__peg_._760 | -
rxn08935_c: Maltodextrin glucosidase (maltohexaose) | H2O + Maltohexaose <-> D-Glucose + Maltopentaose | cytosol | - | 47715__SBML_DOTwSBML_DOT__peg_._1069 or 47715__SBML_DOTwSBML_DOT__peg_._387 or 47715__SBML_DOTwSBML_DOT__peg_._388 | -
rxn08933_c: Maltodextrin glucosidase (maltotetraose) | H2O + Maltotetraose <-> D-Glucose + Amylotriose | cytosol | - | 47715__SBML_DOTwSBML_DOT__peg_._1069 or 47715__SBML_DOTwSBML_DOT__peg_._387 or 47715__SBML_DOTwSBML_DOT__peg_._388 | -
rxn00223_c: D-glucose aldose-ketose-isomerase | D-Glucose <-> D-Fructose | cytosol | 5.3.1.5 | 47715__SBML_DOTwSBML_DOT__peg_._2608 or 47715__SBML_DOTwSBML_DOT__peg_._2661 | -
rxn08936_c: Maltodextrin glucosidase (maltoheptaose) | H2O + Maltoheptaose <-> D-Glucose + Maltohexaose | cytosol | - | 47715__SBML_DOTwSBML_DOT__peg_._1069 or 47715__SBML_DOTwSBML_DOT__peg_._387 or 47715__SBML_DOTwSBML_DOT__peg_._388 | -
rxn09978_c: beta-glucosidase (methyl-alpha-D-glucoside) | H2O + alpha-Methyl-D-glucoside <-> D-Glucose + Methanol | cytosol | 3.2.1.21 | 47715__SBML_DOTwSBML_DOT__peg_._144 | -
rxn09979_c: beta-glucosidase | H2O + beta-Methylglucoside <-> D-Glucose + Methanol | cytosol | 3.2.1.21 | 47715__SBML_DOTwSBML_DOT__peg_._144 | -
rxn03462_c: Gal-beta1->3GalNAc-beta1->4Gal-beta1->4Glc-beta1->1'Cer galactohydrolase | H2O + GA1 <-> Galactose + GA2 | cytosol | 3.2.1.23 | 47715__SBML_DOTwSBML_DOT__peg_._490 | -
rxn06752_c: rxn06752 | H2O + GM2 <-> Neu5Ac + GA2 | cytosol | 3.2.1.18 | 47715__SBML_DOTwSBML_DOT__peg_._144 | -
rxn06394_c: rxn06394 | Neu5Ac + LacCer <-> H2O + GM3 | cytosol | 3.2.1.18 | 47715__SBML_DOTwSBML_DOT__peg_._144 | -
rxn03467_c: rxn03467 | H2O + GT1b <-> Neu5Ac + GD1b | cytosol | 3.2.1.18 | 47715__SBML_DOTwSBML_DOT__peg_._144 | -
rxn06760_c: rxn06760 | Neu5Ac + GM1 <-> H2O + GD1a | cytosol | 3.2.1.18 | 47715__SBML_DOTwSBML_DOT__peg_._144 | -
rxn03185_c: rxn03185 | CMP-N-acetylneuraminate + GD1a <-> CMP + H+ + GT1b | cytosol | 2.4.99.8 | 47715__SBML_DOTwSBML_DOT__peg_._2091 | -
rxn06759_c: rxn06759 | CMP-N-acetylneuraminate + GM1 <-> CMP + H+ + GD1b | cytosol | 2.4.99.8 | 47715__SBML_DOTwSBML_DOT__peg_._2091 | -
rxn05814_c: ATP:nucleoside-phosphate phosphotransferase | ATP + Nucleoside phosphate <-> ADP + NDP | cytosol | 2.7.4.4 | 47715__SBML_DOTwSBML_DOT__peg_._2097 | -
rxn10317_c: myristoyl-lipoteichoic acid synthesis (n=24), unlinked, D-alanine substituted | 24 ATP + 24 D-Alanine + Myristoyllipoteichoic acid (n=24), linked, unsubstituted -> 24 PPi + 24 AMP + 50 H+ + Myristoyllipoteichoic acid (n=24), linked, D-alanine substituted | cytosol | - | 47715__SBML_DOTwSBML_DOT__peg_._44 | -
rxn08296_c: diacylglycerol kinase (n-C14:1) | ATP + 1,2-Diacyl-sn-glycerol ditetradec-7-enoyl <-> ADP + 1,2-ditetradec-7-enoyl-sn-glycerol 3-phosphate | cytosol | 2.7.1.107 | 47715__SBML_DOTwSBML_DOT__peg_._2220 | -